Peptidoglycan biosynthesis in Agrilactobacillus composti DSM 18527 = JCM 14202
Subsystem of Lactobacillus composti DSM 18527 = JCM 14202 (Tjmoutinho/Lactobacillus), a genome-scale metabolic model of Agrilactobacillus composti DSM 18527 = JCM 14202. It holds 7 reactions and 6 genes.
The model file names no subsystems; reactions are grouped by the subsystem or pathway that their identifiers have in BiGG, VMH, KEGG or MetaCyc, so a group may be only a fragment of its pathway.

reaction | equation | compartment | EC | gene rule | PMID
UDP-N-acetylmuramoyl-L-alanyl-D-glutamate:L-lysine gamma-ligase (ADP-forming) | ATP + L-Lysine + UDP-N-acetylmuramoyl-L-alanyl-D-glutamate <=> ADP + Phosphate + H+ + UDP-N-acetylmuramoyl-L-alanyl-D-glutamyl-L-lysine | cytosol | 6.3.2.7 | 1423734_._3_._peg_._856 | -
Undecaprenyl-diphosphate phosphohydrolase | H2O + Bactoprenyl diphosphate => Phosphate + 2 H+ + Undecaprenylphosphate | cytosol | 3.6.1.27 | 1423734_._3_._peg_._1133 | -
UDPMurAc(oyl-L-Ala-D-gamma-Glu-L-Lys-D-Ala-D-Ala):undecaprenyl-phosphate phospho-N-acetylmuramoyl-pentapeptide-transferase | Undecaprenylphosphate + UDPMurAc(oyl-L-Ala-D-gamma-Glu-L-Lys-D-Ala-D-Ala) <=> UMP + MurAc(oyl-L-Ala-D-gamma-Glu-L-Lys-D-Ala-D-Ala)-diphospho- undecaprenol | cytosol | 2.7.8.13 | 1423734_._3_._peg_._2561 | -
UDP-N-acetylmuramoyl-L-alanyl-gamma-D-glutamyl-meso-2,6-diaminopimeloyl-D-alanyl-D-alanine:undecaprenyl-phosphate phospho-N-acetylmuramoyl-pentapeptide-transferase | Undecaprenylphosphate + UDP-N-acetylmuramoyl-L-alanyl-D-glutamyl-6-carboxy-L-lysyl-D-alanyl- D-alanine <=> UMP + Undecaprenyl-diphospho-N-acetylmuramoyl-L-alanyl-D-glutamyl-meso-2-6-diaminopimeloyl-D-alanyl-D-alanine | cytosol | 2.7.8.13 | 1423734_._3_._peg_._2561 | -
UDP-N-acetyl-D-glucosamine:undecaprenyl-diphospho-N-acetylmuramoyl-L-alanyl-gamma-D-glutamyl-meso-2,6-diaminopimeloyl-D-alanyl-D-alanine 4-beta-N-acetylglucosaminlytransferase | UDP-N-acetylglucosamine + Undecaprenyl-diphospho-N-acetylmuramoyl-L-alanyl-D-glutamyl-meso-2-6-diaminopimeloyl-D-alanyl-D-alanine <=> UDP + Undecaprenyl-diphospho-N-acetylmuramoyl--N-acetylglucosamine-L-ala-D-glu-meso-2-6-diaminopimeloyl-D-ala-D-ala | cytosol | 2.4.1.227 | 1423734_._3_._peg_._2559 | -
UDP-N-acetyl-D-glucosamine:N-acetyl-alpha-D-muramyl(oyl-L-Ala-gamma-D-Glu-L-Lys-D-Ala-D-Ala)-diphosphoundecaprenol 4-beta-N-acetylglucosaminlytransferase | UDP-N-acetylglucosamine + MurAc(oyl-L-Ala-D-gamma-Glu-L-Lys-D-Ala-D-Ala)-diphospho- undecaprenol <=> UDP + Undecaprenyl-diphospho-N-acetylmuramoyl-(N-acetylglucosamine)-L-alanyl-gamma-D-glutamyl-L-lysyl-D-alanyl-D-alanine | cytosol | 2.4.1.227 | 1423734_._3_._peg_._2559 | -
Undecaprenyl-diphospho-N-acetylmuramoyl-(N-acetylglucosamine)-L-alanyl-gamma-D-glutamyl-L-lysyl-D-alanyl-D-alanine:ammonia ligase (ADP-forming) | ATP + NH3 + Undecaprenyl-diphospho-N-acetylmuramoyl-(N-acetylglucosamine)-L-alanyl-gamma-D-glutamyl-L-lysyl-D-alanyl-D-alanine => ADP + Phosphate + H+ + Undecaprenyl-diphospho-N-acetylmuramoyl-(N-acetylglucosamine)-L-alanyl-D-isoglutaminyl-L-lysyl-D-alanyl-D-alanine | cytosol | 6.3.5.- | 1423734_._3_._peg_._273 or 1423734_._3_._peg_._864 | -

Genes: 1423734_._3_._peg_._2559, 1423734_._3_._peg_._2561, 1423734_._3_._peg_._856, 1423734_._3_._peg_._273, 1423734_._3_._peg_._864, 1423734_._3_._peg_._1133